AGORA2 Campylobacter jejuni subsp jejuni LMG 23357: Reactions with no subsystem
Organism: Campylobacter jejuni subsp jejuni LMG 23357
23 reactions and 11 genes.

1. ATP synthase (four protons for one ATP), periplasmatic
   ADP [cytosol] + 4 H+ [periplasm] + phosphate [cytosol] => ATP [cytosol] + H2O [cytosol] + 3 H+ [cytosol]

2. Cytochrome oxidase, proton pump (Menaquinol), periplasmatic
   4 H+ [cytosol] + Menaquinol 8 [cytosol] + 0.5 O2 [cytosol] => H2O [cytosol] + 4 H+ [periplasm] + Menaquinone 8 [cytosol]

3. bio1
   0.0030965 10-Formyltetrahydrofolate + 0.0030965 2-Demethylmenaquinone 8 + 0.0030965 5-Methyltetrahydrofolate + 0.0030965 acyl carrier protein + 0.025011 Peptidoglycan polymer (n subunits) + 0.0030965 Adenosylcobalamin + 0.42793 L-alanine + 0.0030965 S-Adenosyl-L-methionine + 0.2467 L-arginine + 0.20083 L-asparagine + 0.20083 L-aspartate + 40.1102 ATP + 0.0030965 calcium(2+) + 0.0030965 Chloride + 0.010648 cardiolipin (tetraoctadecanoyl, n-C18:0) + 0.010648 cardiolipin (14-methyl-hexadecanoyl, anteiso-C17) + 0.010648 cardiolipin (15-methyl-hexadecanoyl, iso-C17) + 0.0030965 CoA + 0.0030965 Co2+ + 0.025011 core oligosaccharide lipid A + 0.084104 CTP + 0.0030965 Cu2+ + 0.076147 L-cysteine + 0.022337 dATP + 0.0097105 dCTP + 0.0097105 dGTP + DNA replication + 0.02504 dTDP-L-rhamnose + 0.022337 dTTP + 0.0030965 FAD + 0.0030965 Fe2+ + 0.0030965 Fe3+ + 0.21909 L-glutamine + 0.21909 L-glutamate + 0.50987 Glycine + 0.0030965 Reduced glutathione + 0.13541 GTP + 35.5403 H2O + 0.079264 L-histidine + 0.2418 L-isoleucine + 0.0030965 potassium + 0.02504 KDO(2)-lipid IV(A) with laurate + 0.37539 L-leucine + 0.28544 L-lysine + 0.1278 L-methionine + 0.0030965 magnesium + 0.0030965 Mn2+ + 0.0030965 Menaquinone 8 + 0.0030965 NAD+ + 0.0030965 NADP+ + 0.010648 phosphatidylethanolamine (dioctadecanoyl, n-C18:0) + 0.010648 Phosphatidylethanolamine (14-methyl-hexadecanoyl, anteiso-C17) + 0.010648 Phosphatidylethanolamine (15-methyl-hexadecanoyl, iso-C17) + 0.010648 Phosphatidylglycerol (dioctadecanoyl, n-C18:0) + 0.010648 Phosphatidylglycerol (14-methyl-hexadecanoyl, anteiso-C17) + 0.010648 Phosphatidylglycerol (15-methyl-hexadecanoyl, iso-C17) + 0.15452 L-phenylalanine + 0.0030965 Protoheme + 0.18435 L-proline + Protein biosynthesis + 0.0030965 Putrescine + 0.0030965 Pyridoxal 5-phosphate + 0.0030965 Ubiquinone-8 + 0.0030965 Riboflavin + RNA transcription + 0.17946 L-serine + 0.0030965 Siroheme + 0.0030965 sulfate + 0.0030965 Spermidine + 0.0030965 5,6,7,8-Tetrahydrofolate + 0.0030965 Thiamine diphosphate + 0.21107 L-threonine + 0.047202 L-tryptophan + 0.12068 L-tyrosine + 0.025011 Undecaprenyl diphosphate + 0.090832 UTP + 0.35223 L-valine + 0.0030965 Zinc => 0.025011 Peptidoglycan polymer (n-1 subunits) + 40 ADP + 0.0030965 apoprotein + Produced biomass + 0.0030965 Cobinamide + 0.0030965 5,6-Dimethylbenzimidazole + 40 H+ + 39.9969 phosphate + 0.48461 Diphosphate  (cytosol)

4. cytochrome oxidase bd (menaquinol-8: 2 protons), periplasmatic
   2 H+ [cytosol] + Menaquinol 8 [cytosol] + 0.5 O2 [cytosol] => H2O [cytosol] + 2 H+ [periplasm] + Menaquinone 8 [cytosol]

5. cytochrome oxidase bd (ubiquinol-8: 2 protons), periplasmatic
   2 H+ [cytosol] + 0.5 O2 [cytosol] + Ubiquinol-8 [cytosol] => H2O [cytosol] + 2 H+ [periplasm] + Ubiquinone-8 [cytosol]

6. Dimethyl sulfoxide reductase (Menaquinol 8), EC 1.8.5.3
   Dimethyl sulfoxide + Menaquinol 8 => Dimethyl sulfide + H2O + Menaquinone 8  (cytosol)
   Genes: CJE133_RS08465 and (CJE133_RS0108630 or CJE133_RS08955) and CJE133_RS08460

7. Dimethyl sulfoxide reductase (Demethylmenaquinol 8), EC 1.8.5.3
   2-Demethylmenaquinol 8 + Dimethyl sulfoxide => 2-Demethylmenaquinone 8 + Dimethyl sulfide + H2O  (cytosol)
   Genes: CJE133_RS08460 and (CJE133_RS08955 or CJE133_RS0108630) and CJE133_RS08465

8. Trimethylamine N-oxide reductase demethylmenaquinol 8 (extracellular), periplasmatic
   2-Demethylmenaquinol 8 [cytosol] + H+ [periplasm] + Trimethylamine N-oxide [periplasm] <=> 2-Demethylmenaquinone 8 [cytosol] + H2O [periplasm] + trimethylamine [periplasm]

9. Dimethyl sulfoxide reductase (2-demethylmenaquinone), periplasmatic
   2-Demethylmenaquinol 8 [cytosol] + Dimethyl sulfoxide [periplasm] => 2-Demethylmenaquinone 8 [cytosol] + Dimethyl sulfide [periplasm] + H2O [periplasm]

10. Dimethyl sulfoxide reductase (Menaquinol), periplasmatic
   Dimethyl sulfoxide [periplasm] + Menaquinol 8 [cytosol] => Dimethyl sulfide [periplasm] + H2O [periplasm] + Menaquinone 8 [cytosol]

11. flavin reductase (NAD), EC 1.5.1.36, 1.5.1.41
   H+ + NADH + Riboflavin => NAD+ + Reduced riboflavin  (cytosol)
   Genes: CJE133_RS01585

12. hydrogenase (ubiquinone-8: 2 protons), periplasmatic
   Hydrogen [cytosol] + 2 H+ [cytosol] + Ubiquinone-8 [cytosol] => 2 H+ [periplasm] + Ubiquinol-8 [cytosol]

13. NADH dehydrogenase (ubiquinone-8 & 3.5 protons), periplasmatic
   4.5 H+ [cytosol] + NADH [cytosol] + Ubiquinone-8 [cytosol] => 3.5 H+ [periplasm] + NAD+ [cytosol] + Ubiquinol-8 [cytosol]

14. Respiratory nitrate reductase, periplasmic (Menaquinol), periplasmatic
   Menaquinol 8 [cytosol] + Nitrate [periplasm] => H2O [periplasm] + Menaquinone 8 [cytosol] + Nitrite [periplasm]

15. Ammonia-forming cytochrome c nitrite reductase, periplasmic (Menaquinol), periplasmatic
   2 H+ [periplasm] + 3 Menaquinol 8 [cytosol] + Nitrite [periplasm] => 2 H2O [periplasm] + 3 Menaquinone 8 [cytosol] + Ammonium [periplasm]

16. Ammonia-forming cytochrome c nitrite reductase, periplasmic (Ubiquinol), periplasmatic
   2 H+ [periplasm] + Nitrite [periplasm] + 3 Ubiquinol-8 [cytosol] => 2 H2O [periplasm] + Ammonium [periplasm] + 3 Ubiquinone-8 [cytosol]

17. Respiratory nitrate reductase, periplasmic (Ubiquinol), periplasmatic
   Nitrate [periplasm] + Ubiquinol-8 [cytosol] => H2O [periplasm] + Nitrite [periplasm] + Ubiquinone-8 [cytosol]

18. sn-glycerol 3-phosphate:quinone oxidoreductase
   Glycerol 3-phosphate + Chinone <=> Dihydroxyacetone phosphate + Hydroquinone  (cytosol)
   Genes: WP_002880574.1

19. Trimethylamine N-oxide reductase (menaquinol 8), EC 1.6.6.9
   H+ + Menaquinol 8 + Trimethylamine N-oxide => H2O + Menaquinone 8 + trimethylamine  (cytosol)
   Genes: (CJE133_RS0108630 or CJE133_RS08955) and CJE133_RS08460 and CJE133_RS08465

20. Trimethylamine N-oxide reductase menaquinol 8 (extracellular) irreversible, periplasmatic
   H+ [periplasm] + Menaquinol 8 [cytosol] + Trimethylamine N-oxide [periplasm] => H2O [periplasm] + Menaquinone 8 [cytosol] + trimethylamine [periplasm]

21. Trimethylamine N-oxide reductase (demethylmenaquinol 8), EC 1.6.6.9
   2-Demethylmenaquinol 8 + H+ + Trimethylamine N-oxide => 2-Demethylmenaquinone 8 + H2O + trimethylamine  (cytosol)
   Genes: CJE133_RS08460 and (CJE133_RS08955 or CJE133_RS0108630) and CJE133_RS08465

22. cytochrome-c oxidase (2 protons), EC 1.9.3.1
   2 Ferrocytochrome C + 2 H+ + 0.5 O2 => 2 Ferricytochrome c + H2O  (cytosol)
   Genes: CJE133_RS07140 or CJE133_RS07135 or CJE133_RS07130 or CJE133_RS07125

23. Cytochrome c nitrite reductase, EC 1.7.2.2
   6 Ferricytochrome c + 2 H2O + Ammonium <=> 6 Ferrocytochrome C + 8 H+ + Nitrite  (cytosol)
   Genes: CJE133_RS01980

Genes: CJE133_RS07140, CJE133_RS07135, CJE133_RS07130, CJE133_RS07125, CJE133_RS08465, CJE133_RS0108630, CJE133_RS08955, CJE133_RS08460, CJE133_RS01585, CJE133_RS01980, WP_002880574.1